A KEGG organism pathway
Organism: Cellvibrio sp. PSBB023 (Prokaryotes > Bacteria > other Gammaproteobacteria > Cellvibrio)
Genes are placed on KEGG's reference pathway by orthology. The organism may not use every step.

## Reactions
- 5-Oxopentanoate <=> Glutarate. 5-Oxopentanoate + NAD+ + H2O <=> Glutarate + NADH + H+ (R02401, EC 1.2.1.20). Catalysed by succinate-semialdehyde dehydrogenase / glutarate-semialdehyde dehydrogenase: gabD (B0D95_07270).
- Crotonoyl-CoA => (S)-3-Hydroxybutanoyl-CoA. (S)-3-Hydroxybutanoyl-CoA <=> Crotonoyl-CoA + H2O (R03026, EC 4.2.1.17). Catalysed by 3-hydroxyacyl-CoA dehydrogenase / enoyl-CoA hydratase / 3-hydroxybutyryl-CoA epimerase / enoyl-CoA isomerase: B0D95_03980.
- (S)-3-Hydroxybutanoyl-CoA <=> Acetoacetyl-CoA. (S)-3-Hydroxybutanoyl-CoA + NAD+ <=> Acetoacetyl-CoA + NADH + H+ (R01975, EC 1.1.1.35). Catalysed by 3-hydroxyacyl-CoA dehydrogenase / enoyl-CoA hydratase / 3-hydroxybutyryl-CoA epimerase / enoyl-CoA isomerase: B0D95_03980.
- (R)-2-Hydroxyglutarate <=> 2-Oxoglutarate (R13036, EC 1.1.-.-). Catalysed by (R)-2-hydroxyglutarate dehydrogenase: B0D95_07800.
- [Dihydrolipoyllysine-residue succinyltransferase] S-glutaryldihydrolipoyllysine => Glutaryl-CoA. Glutaryl-CoA + Enzyme N6-(dihydrolipoyl)lysine <=> CoA + [Dihydrolipoyllysine-residue succinyltransferase] S-glutaryldihydrolipoyllysine (R02571, EC 2.3.1.61). Catalysed by 2-oxoglutarate dehydrogenase E2 component (dihydrolipoamide succinyltransferase): B0D95_03620.
- Enzyme N6-(dihydrolipoyl)lysine => Enzyme N6-(lipoyl)lysine. Enzyme N6-(dihydrolipoyl)lysine + NAD+ <=> Enzyme N6-(lipoyl)lysine + NADH + H+ (R07618, EC 1.8.1.4). Catalysed by dihydrolipoyl dehydrogenase: B0D95_03625, B0D95_13645.

The pathway described above: Lysine degradation - Cellvibrio sp. PSBB023
KEGG pathway ceb00310
Class: Metabolism > Amino acid metabolism
